One subsystem of AGORA2 Escherichia coli N1, a genome-scale metabolic model of Escherichia coli N1, version 2.01: 15 reactions and 22 genes.

- 5-amino-1-(5-phospho-D-ribosyl)imidazole + Water → 4-Amino-5-hydroxymethyl-2-methylpyrimidine + glycolaldehyde + 0.5 O2 + hydrogenphosphate in the cytosol. 4-amino-5-hydroxymethyl-2-methylpyrimidine synthetase, encoded by ECN1_RS02950.
- 4-Amino-5-hydroxymethyl-2-methylpyrimidine + ATP → 4-Amino-2-methyl-5-phosphomethylpyrimidine + ADP + proton in the cytosol. hydroxymethylpyrimidine kinase (ATP) (EC 2.7.1.49), encoded by ECN1_RS12540.
- 4-Amino-2-methyl-5-phosphomethylpyrimidine + ATP → 2-Methyl-4-amino-5-hydroxymethylpyrimidine diphosphate + ADP in the cytosol. phosphomethylpyrimidine kinase (EC 2.7.4.7), encoded by 1005567.3.2118_18.peg.
- 2-Methyl-4-amino-5-hydroxymethylpyrimidine diphosphate + 4-Methyl-5-(2-phosphoethyl)-thiazole + proton → Diphosphate + Thiamin monophosphate in the cytosol. thiamine-phosphate diphosphorylase (EC 2.5.1.3), encoded by ECN1_RS02955.
- Water + Thiamin monophosphate → hydrogenphosphate + Thiamin in the cytosol. Thiamin Phosphatase (EC 3.1.3.1, 3.1.3.100, 3.1.3.2), encoded by WP_001299673.1.
- ATP + Thiamin → ADP + proton + Thiamin monophosphate in the cytosol. thiamine kinase (EC 2.7.1.89), encoded by (WP_001116565.1 or ECN1_RS17060) or WP_000414795.1.
- ATP + Thiamin monophosphate → ADP + Thiamine diphosphate in the cytosol. thiamine-phosphate kinase (EC 2.7.4.16), encoded by ECN1_RS20240 or WP_000742109.1.
- 2-Methyl-4-amino-5-hydroxymethylpyrimidine diphosphate + 4-Methyl-5-[2-(phosphonooxy)ethyl]-1,3-thiazole-2-carboxylate + 2 proton ⇌ Carbon dioxide + Diphosphate + Thiamin monophosphate in the cytosol. Thiamine-phosphate diphosphorylase, encoded by 1005567.3.4148_5.peg.
- Water + Thiamin → 4-Amino-5-hydroxymethyl-2-methylpyrimidine + 4-Methyl-5-(2-hydroxyethyl)-thiazole + proton in the cytosol. thiaminase (EC 3.5.99.2), encoded by ECN1_RS19135 or WP_001237072.1.
- 4-Methyl-5-(2-hydroxyethyl)-thiazole + ATP → 4-Methyl-5-(2-phosphoethyl)-thiazole + ADP + proton in the cytosol. hydroxyethylthiazole kinase (EC 2.7.1.50), encoded by ECN1_RS12535 or WP_001195609.1.
- 5-amino-1-(5-phospho-D-ribosyl)imidazole + Water + Nicotinamide adenine dinucleotide → 4-Amino-2-methyl-5-phosphomethylpyrimidine + 2 Formate + 3 proton + Nicotinamide adenine dinucleotide - reduced in the cytosol. 4-amino-2-methyl-5-phosphomethylpyrimidine synthetase, no gene assigned.
- 5-amino-1-(5-phospho-D-ribosyl)imidazole + S-Adenosyl-L-methionine → 4-Amino-2-methyl-5-phosphomethylpyrimidine + carbon monoxide + 5-Deoxyadenosine + Formate + 2 proton + L-methionine in the cytosol. 4-amino-2-methyl-5-phosphomethylpyrimidine synthetase, encoded by 1005567.3.4149_16.peg.
- Adenylyl-[ThiS protein] + S-sulfanylcysteine-[IscS protein] + Nicotinamide adenine dinucleotide phosphate - reduced ⇌ AMP + HS-[IscS protein] + Nicotinamide adenine dinucleotide phosphate + Thiocarboxy-[ThiS protein] in the cytosol. tRNA uracil 4-sulfurtransferase, encoded by 1005567.3.462_21.peg.
- 1-deoxy-D-xylulose 5-phosphate + Iminoglycine + Thiocarboxy-[ThiS protein] ⇌ 2-[(2R,5Z)-2-Carboxy-4-methylthiazol-5(2H)-ylidene]ethyl phosphate + 2 Water + proton + [ThiS protein] in the cytosol. Thiazole synthase, encoded by 1005567.3.4145.peg.
- ATP + L-cysteine + 1-deoxy-D-xylulose 5-phosphate + L-tyrosine → 4-Hydroxy-benzyl alcohol + 4-Methyl-5-(2-phosphoethyl)-thiazole + L-alanine + AMP + Carbon dioxide + Water + proton + Diphosphate in the cytosol. thiazole phosphate synthesis, encoded by unknown gene and ECN1_RS02960 and unknown gene and WP_000577988.1 and ECN1_RS02965 and ECN1_RS02970.

Subsystem: Thiamine metabolism